Nucleotide Salvage Pathway in Mycoplasma conjunctivae HRC 581T
Subsystem of EMBL GEMs Mycoplasma conjunctivae HRC 581T, a genome-scale metabolic model of Mycoplasma conjunctivae HRC 581T. It holds 69 reactions and 19 genes.
The model file names no subsystems; reactions are grouped by the subsystem or pathway that their identifiers have in BiGG, VMH, KEGG or MetaCyc, so a group may be only a fragment of its pathway.

reaction | equation | compartment | EC | gene rule | PMID
Adenylate kinase | AMP + ATP ⇌ 2 ADP | cytosol | 2.7.4.3 | WP_012751359.1 | -
Adentylate kinase (GTP) | AMP + GTP ⇌ ADP + GDP | cytosol | 2.7.4.4 | - | -
Ap4A synthetase | 2 ATP + H+ → P1,P4-Bis(5'-adenosyl) tetraphosphate + Diphosphate | cytosol | 2.7.7 | WP_012751516.1 | -
Ap4A hydrolase | P1,P4-Bis(5'-adenosyl) tetraphosphate + H2O → 2 ADP + 2 H+ | cytosol | 3.6.1.41 | - | -
ATP amine hydrolysis (spontaneous) | ATP + H+ + H2O → ITP + Ammonium | cytosol | 3.5.4.18 | none (spontaneous) | -
Nucleoside-triphosphatase (ITP) | H2O + ITP → H+ + IDP + Phosphate | cytosol | 3.6.1.5 | WP_012751818.1 | -
Nucleoside triphosphate pyrophosphorylase (itp) | H2O + ITP → H+ + IMP + Diphosphate | cytosol | 3.6.1.8 | - | -
Cytidylate kinase (CMP) | ATP + CMP ⇌ ADP + CDP | cytosol | 2.7.4.25 | WP_012751438.1 | -
Ribonucleoside-diphosphate reductase (CDP) | CDP + Reduced thioredoxin → DCDP + H2O + Oxidized thioredoxin | cytosol | 1.17.4.1 | WP_012751225.1 and WP_012751227.1 | -
Cytidylate kinase (dCMP) | ATP + DCMP ⇌ ADP + DCDP | cytosol | 2.7.4.25 | WP_012751438.1 | -
Nucleoside-diphosphate kinase (ATP:dCDP) | ATP + DCDP ⇌ ADP + DCTP | cytosol | 2.7.4.6 | - | -
Deoxyguanylate kinase (dGMP:ATP) | ATP + DGMP ⇌ ADP + DGDP | cytosol | 2.7.4.8 | WP_012751817.1 | -
Nucleoside-diphosphate kinase (ATP:UDP) | ATP + UDP ⇌ ADP + UTP | cytosol | 2.7.4.6 | - | -
Ribonucleoside triphosphate reductase  UTP | Reduced thioredoxin + UTP → DUTP + H2O + Oxidized thioredoxin | cytosol | 1.17.4.2 | WP_012751275.1 | -
DUTP diphosphatase | DUTP + H2O → DUMP + H+ + Diphosphate | cytosol | 3.6.1.23 | - | -
5'-nucleotidase (dUMP) | DUMP + H2O → Deoxyuridine + Phosphate | cytosol | 3.1.3.89 | WP_012751779.1 | -
Deoxyuridine kinase (ATP:Deoxyuridine) | ATP + Deoxyuridine → ADP + DUMP + H+ | cytosol | 2.7.1.21 | WP_012751880.1 | -
Thymidylate synthase | DUMP + 5,10-Methylenetetrahydrofolate → 7,8-Dihydrofolate + DTMP | cytosol | 2.1.1.45 | WP_012751624.1 | -
DTMP kinase | ATP + DTMP ⇌ ADP + DTDP | cytosol | 2.7.4.9 | WP_012751585.1 | -
Nucleoside-diphosphate kinase (ATP:dTDP) | ATP + DTDP ⇌ ADP + DTTP | cytosol | 2.7.4.6 | - | -
5'-nucleotidase (dTMP) | DTMP + H2O → Phosphate + Thymidine | cytosol | 3.1.3.89 | WP_012751779.1 | -
Thymidine kinase (ATP:thymidine) | ATP + Thymidine → ADP + DTMP + H+ | cytosol | 2.7.1.21 | WP_012751880.1 | -
Thymidine phosphorylase | Phosphate + Thymidine ⇌ 2-Deoxy-D-ribose 1-phosphate + Thymine | cytosol | 2.4.2.4 | WP_012751750.1 | -
Deoxyuridine phosphorylase | Deoxyuridine + Phosphate ⇌ 2-Deoxy-D-ribose 1-phosphate + Uracil | cytosol | 2.4.2.4 | WP_012751750.1 or WP_012751752.1 | -
Purine-nucleoside phosphorylase (Deoxyadenosine) | Deoxyadenosine + Phosphate ⇌ 2-Deoxy-D-ribose 1-phosphate + Adenine | cytosol | 2.4.2.1 | WP_012751752.1 | -
Purine-nucleoside phosphorylase (Deoxyguanosine) | Deoxyguanosine + Phosphate ⇌ 2-Deoxy-D-ribose 1-phosphate + Guanine | cytosol | 2.4.2.4 | WP_012751752.1 | -
Purine-nucleoside phosphorylase (Deoxyinosine) | Deoxyinosine + Phosphate ⇌ 2-Deoxy-D-ribose 1-phosphate + Hypoxanthine | cytosol | 2.4.2.4 | WP_012751752.1 | -
Purine-nucleoside phosphorylase (Inosine) | Inosine + Phosphate ⇌ Hypoxanthine + Alpha-D-Ribose 1-phosphate | cytosol | 2.4.2.15 | WP_012751752.1 | -
Purine-nucleoside phosphorylase (Adenosine) | Adenosine + Phosphate ⇌ Adenine + Alpha-D-Ribose 1-phosphate | cytosol | 2.4.2.1 | WP_012751752.1 | -
Adenine phosphoribosyltransferase | Adenine + 5-Phospho-alpha-D-ribose 1-diphosphate → AMP + Diphosphate | cytosol | 2.4.2.8 | WP_041594607.1 | -
Purine-nucleoside phosphorylase (Guanosine) | Guanosine + Phosphate ⇌ Guanine + Alpha-D-Ribose 1-phosphate | cytosol | 2.4.2.15 | WP_012751752.1 | -
Guanine deaminase | Guanine + H+ + H2O → Ammonium + Xanthine | cytosol | 3.5.4.3 | - | -
Purine-nucleoside phosphorylase (Xanthosine) | Phosphate + Xanthosine ⇌ Alpha-D-Ribose 1-phosphate + Xanthine | cytosol | 2.4.2.1 | WP_012751752.1 | -
Pyrimidine-nucleoside phosphorylase (uracil) | Phosphate + Uridine ⇌ Alpha-D-Ribose 1-phosphate + Uracil | cytosol | 2.4.2.3 | WP_012751750.1 | -
Uracil phosphoribosyltransferase | 5-Phospho-alpha-D-ribose 1-diphosphate + Uracil → Diphosphate + UMP | cytosol | 2.4.2.9 | WP_041594542.1 | -
5'-nucleotidase (UMP) | H2O + UMP → Phosphate + Uridine | cytosol | 3.1.3.5 | WP_012751779.1 | -
UMP kinase | ATP + UMP ⇌ ADP + UDP | cytosol | 2.7.4.4 | WP_012751438.1 or WP_012751864.1 | -
Guanine phosphoribosyltransferase | Guanine + 5-Phospho-alpha-D-ribose 1-diphosphate → GMP + Diphosphate | cytosol | 2.4.2.8 | WP_041594607.1 | -
Guanylate kinase (GMP:ATP) | ATP + GMP ⇌ ADP + GDP | cytosol | 2.7.4.8 | WP_012751817.1 | -
5'-nucleotidase (GMP) | GMP + H2O → Guanosine + Phosphate | cytosol | 3.1.3.5 | WP_012751779.1 | -
Guanosine kinase | ATP + Guanosine → ADP + GMP + H+ | cytosol | 2.7.1.73 | - | -
Uridylate kinase (dUMP) | ATP + DUMP ⇌ ADP + DUDP | cytosol | 2.7.4.9 | WP_012751438.1 or WP_012751585.1 or WP_012751864.1 | -
Nucleoside-diphosphate kinase (ATP:dADP) | ATP + DADP ⇌ ADP + DATP | cytosol | 2.7.4.6 | - | -
Nicotinate-nucleotide adenylyltransferase | ATP + H+ + Nicotinate D-ribonucleotide ⇌ Deamino-NAD+ + Diphosphate | cytosol | 2.7.7.18 | WP_012751298.1 | -
5'-nucleotidase (XMP) | H2O + Xanthosine 5'-phosphate → Phosphate + Xanthosine | cytosol | 3.1.3.5 | WP_012751779.1 | -
5'-nucleotidase (XMP) | H2O + Xanthosine 5'-phosphate → Phosphate + Xanthosine | periplasm | 3.1.3.5 | WP_012751779.1 | -
5'-nucleotidase (dIMP) (periplasm) | DIMP + H2O → Deoxyinosine + Phosphate | periplasm | - | WP_012751779.1 | -
5'-nucleotidase (dUMP) | DUMP + H2O → Deoxyuridine + Phosphate | periplasm | 3.1.3.89 | WP_012751779.1 | -
5'-nucleotidase (dCMP) | DCMP + H2O → Deoxycytidine + Phosphate | cytosol | 3.1.3.89 | WP_012751779.1 | -
5'-nucleotidase (CMP) | CMP + H2O → Cytidine + Phosphate | cytosol | 3.1.3.91 | WP_012751779.1 | -
Cytidine deaminase | Cytidine + H+ + H2O → Ammonium + Uridine | cytosol | 3.5.4.5 | WP_012751484.1 | -
5'-nucleotidase (CMP) | CMP + H2O → Cytidine + Phosphate | periplasm | 3.1.3.91 | WP_012751779.1 | -
5'-nucleotidase (dTMP) | DTMP + H2O → Phosphate + Thymidine | periplasm | 3.1.3.89 | WP_012751779.1 | -
5'-nucleotidase (dAMP) | DAMP + H2O → Deoxyadenosine + Phosphate | cytosol | 3.1.3.89 | WP_012751779.1 | -
5'-nucleotidase (dAMP) | DAMP + H2O → Deoxyadenosine + Phosphate | periplasm | 3.1.3.89 | WP_012751779.1 | -
5'-nucleotidase (AMP) | AMP + H2O → Adenosine + Phosphate | cytosol | 3.1.3.5 | WP_012751779.1 | -
Adenosine deaminase | Adenosine + H+ + H2O → Inosine + Ammonium | cytosol | 3.5.4.4 | - | -
Insosine kinase | ATP + Inosine → ADP + H+ + IMP | cytosol | 2.7.1.73 | - | -
5'-nucleotidase (AMP) | AMP + H2O → Adenosine + Phosphate | periplasm | 3.1.3.5 | WP_012751779.1 | -
5'-nucleotidase (dGMP) | DGMP + H2O → Deoxyguanosine + Phosphate | cytosol | 3.1.3.89 | WP_012751779.1 | -
5'-nucleotidase (GMP) | GMP + H2O → Guanosine + Phosphate | periplasm | 3.1.3.5 | WP_012751779.1 | -
Nucleoside-triphosphatase (GTP) | GTP + H2O → GDP + H+ + Phosphate | cytosol | 3.6.5.6 | WP_012751818.1 | -
Nucleoside-triphosphatase (CTP) | CTP + H2O → CDP + H+ + Phosphate | cytosol | 3.6.1.5 | WP_012751818.1 | -
Pyruvate kinase(3) | GDP + H+ + Phosphoenolpyruvate → GTP + Pyruvate | cytosol | 2.7.1.40 | - | -
Ribonucleoside-diphosphate reductase (GDP) | GDP + Reduced thioredoxin → DGDP + H2O + Oxidized thioredoxin | cytosol | 1.17.4.1 | WP_012751225.1 and WP_012751227.1 | -
Ribonucleoside-diphosphate reductase (UDP) (glutaredoxin) | Glutaredoxin (reduced) + UDP → DUDP + Glutaredoxin (oxidized) + H2O | cytosol | - | - | -
Ribonucleoside triphosphate reductase  ATP | ATP + Reduced thioredoxin → DATP + H2O + Oxidized thioredoxin | cytosol | 1.17.4.2 | WP_012751275.1 | -
Ribonucleoside triphosphate reductase  GTP | GTP + Reduced thioredoxin → DGTP + H2O + Oxidized thioredoxin | cytosol | 1.17.4.2 | WP_012751275.1 | -
Ribonucleoside triphosphate reductase  CTP | CTP + Reduced thioredoxin → DCTP + H2O + Oxidized thioredoxin | cytosol | 1.17.4.2 | WP_012751275.1 | -

Genes: WP_012751359.1, WP_041594607.1, WP_012751516.1, WP_012751484.1, WP_012751438.1, WP_012751817.1, WP_012751585.1, WP_012751880.1, WP_012751750.1, WP_012751752.1, WP_012751298.1, WP_012751779.1, WP_012751818.1, WP_012751225.1, WP_012751227.1, WP_012751275.1, WP_012751624.1, WP_012751864.1, WP_041594542.1